One subsystem of 1196172.3 (emmamglass/PATHGENN), a genome-scale metabolic model of Listeria monocytogenes serotype 4b str. 02-1289: 3 reactions and 1 gene.
The model file names no subsystems; reactions are grouped by the subsystem or pathway that their identifiers have in BiGG, VMH, KEGG or MetaCyc, so a group may be only a fragment of its pathway.

1. (-)-Limonene,NADPH:oxygen oxidoreductase (6-hydroxylating), EC 1.14.13.48
   NADPH + O2 + H+ + Limonene → (-)-trans-Carveol + H2O + NADP  (cytosol)
   Genes: ag:AAC25032

2. Carveol Dehydrogenase, EC 1.1.1.243
   NADP + (-)-trans-Carveol ⇌ Carvol + NADPH + H+  (cytosol)
   Genes: ag:AAC25032

3. (-)-Limonene,NADPH:oxygen oxidoreductase (7-hydroxylating), EC 1.14.13.49
   NADPH + O2 + H+ + Limonene → Perillyl alcohol + H2O + NADP  (cytosol)
   Genes: ag:AAC25032

Subsystem: Monoterpenoid biosynthesis